One subsystem of Parageobacillus_toebii_MAG_02_testmultiplegenomes (TheMEMOLab/SalmonMicrobialGenomeAtlas_SMGA), a genome-scale metabolic model of Parageobacillus toebii: 9 reactions and 6 genes.
The model file names no subsystems; reactions are grouped by the subsystem or pathway that their identifiers have in BiGG, VMH, KEGG or MetaCyc, so a group may be only a fragment of its pathway.

reaction | equation | compartment | EC | gene rule | PMID
GTP 7 8 8 9 dihydrolase diphosphate forming | 3 H2O + GTP → 3 H+ + Diphosphate + Formate + 2 5 Diamino 6 hydroxy 4 5 phosphoribosylamino pyrimidine | cytosol | 3.5.4.25 | Parageobacillus_toebii_MAG_02__testmultiplegenomes.RAST.CDS.2805 | -
2 5 Diamino 6 hydroxy 4 5 phosphoribosylamino pyrimidine 2 aminohydrolase | H2O + H+ + 2 5 Diamino 6 hydroxy 4 5 phosphoribosylamino pyrimidine → Ammonium + 5-Amino-6-(5'-phosphoribosylamino)uracil | cytosol | 3.5.4.26 | Parageobacillus_toebii_MAG_02__testmultiplegenomes.RAST.CDS.2807 | -
5 amino 6 5 phosphoribitylaminouracil NADP plus 1 oxidoreductase | NADP+ + 5-Amino-6-(5'-phosphoribitylamino)uracil ⇌ H+ + NADPH + 5-Amino-6-(5'-phosphoribosylamino)uracil | cytosol | 1.1.1.193 | Parageobacillus_toebii_MAG_02__testmultiplegenomes.RAST.CDS.2807 | -
D ribulose 5 phosphate formate lyase L 3 4 dihydroxybutan 2 one 4 phosphate forming | D-Ribulose 5-phosphate → H+ + Formate + 3,4-dihydroxy-2-butanone 4-phosphate | cytosol | 4.1.99.12 | Parageobacillus_toebii_MAG_02__testmultiplegenomes.RAST.CDS.2805 | -
5 amino 6 D ribitylaminouracil butanedionetransferase | 4-(1-D-Ribitylamino)-5-aminouracil + 3,4-dihydroxy-2-butanone 4-phosphate → 2 H2O + H+ + Phosphate + 6,7-Dimethyl-8-(1-D-ribityl)lumazine | cytosol | 2.5.1.78 | Parageobacillus_toebii_MAG_02__testmultiplegenomes.RAST.CDS.2804 | -
6 7 Dimethyl 8 1 D ribityllumazine 6 7 dimethyl 8 1 D ribityllumazine 2 3 butanediyltransferase | H+ + 2 6,7-Dimethyl-8-(1-D-ribityl)lumazine → Riboflavin + 4-(1-D-Ribitylamino)-5-aminouracil | cytosol | 2.5.1.9 | Parageobacillus_toebii_MAG_02__testmultiplegenomes.RAST.CDS.2806 | -
ATP riboflavin 5 phosphotransferase | ATP + Riboflavin ⇌ H+ + ADP + FMN | cytosol | 2.7.1.26 | Parageobacillus_toebii_MAG_02__testmultiplegenomes.RAST.CDS.1778 or Parageobacillus_toebii_MAG_02__testmultiplegenomes.RAST.CDS.2864 | -
ATP FMN adenylyltransferase | ATP + FMN → Diphosphate + FAD | cytosol | 2.7.7.2 | Parageobacillus_toebii_MAG_02__testmultiplegenomes.RAST.CDS.1778 or Parageobacillus_toebii_MAG_02__testmultiplegenomes.RAST.CDS.2864 | -
2 5 diamino 6 ribitylamino 43H pyrimidinone 5 phosphate deaminase | H2O + H+ + 2,5-diamino-6-ribitylamino-4(3H)-pyrimidinone 5'-phosphate → Ammonium + 5-Amino-6-(5'-phosphoribitylamino)uracil | cytosol | 3.5.4.- | Parageobacillus_toebii_MAG_02__testmultiplegenomes.RAST.CDS.2807 | -

Genes: Parageobacillus_toebii_MAG_02__testmultiplegenomes.RAST.CDS.2806, Parageobacillus_toebii_MAG_02__testmultiplegenomes.RAST.CDS.1778, Parageobacillus_toebii_MAG_02__testmultiplegenomes.RAST.CDS.2864, Parageobacillus_toebii_MAG_02__testmultiplegenomes.RAST.CDS.2805, Parageobacillus_toebii_MAG_02__testmultiplegenomes.RAST.CDS.2807, Parageobacillus_toebii_MAG_02__testmultiplegenomes.RAST.CDS.2804

Subsystem: Riboflavin metabolism